Carbohydrates and related molecules in an organism or community that the file does not name
Subsystem of GCF_002902945.1 (allons42/eBiota), a genome-scale metabolic model of an organism or community that the file does not name. It holds 12 reactions and 8 genes.
The model file names no subsystems; reactions are grouped by the subsystem or pathway that their identifiers have in BiGG, VMH, KEGG or MetaCyc, so a group may be only a fragment of its pathway.

reaction | equation | compartment | EC | gene rule | PMID
ALDD3: Aldehyde dehydrogenase  propanal  NAD | H2O + NAD+ + Propanal => 2 H+ + NADH + Propionate (n-C3:0) | cytosol | - | WP_054932552.1 | -
ALDD31_1: Aldehyde dehydrogenase  aminoacetaldehyde  NAD | H2O + NAD+ + Aminoacetaldehyde => Glycine + H+ + NADH | cytosol | - | WP_054932552.1 | -
ALDD6: Aldehyde dehydrogenase  hexanal  NAD | H2O + NAD+ + Hexanal => 2 H+ + Hexanoate (n-C6:0) + NADH | cytosol | 1.2.1.3, 1.2.1.36, 1.2.1.48 | WP_054932552.1 | -
FORAMD | H2O + Formamide => Formate + Ammonium | cytosol | 3.5.1.49 | WP_060609952.1 | -
GALCTD_1: Galactarate dehydratase | D Galactarate => H2O + 5 Dehydro 4 deoxy D glucarate | cytosol | 4.2.1.42 | WP_054932323.1 | -
GLCRAL_1: 5 dehydro 4 deoxyglucarate aldolase | 5 Dehydro 4 deoxy D glucarate => Pyruvate + 2 Hydroxy 3 oxopropanoate | cytosol | 4.1.2.20 | - | -
HOXPRx: 2 hydroxy 3 oxopropionate reductase  NAD | (R)-Glycerate + NAD+ <=> H+ + NADH + 2 Hydroxy 3 oxopropanoate | cytosol | 1.1.1, 1.1.1.60 | WP_054931411.1 | -
GLCRD_1: Glucarate dehydratase | D-Glucarate => H2O + 5 Dehydro 4 deoxy D glucarate | cytosol | 4.2.1.40 | WP_060607572.1 | -
GLXCBL: Glyoxalate carboligase | 2 Glyoxylate + H+ => CO2 + 2 Hydroxy 3 oxopropanoate | cytosol | 4.1.1.47 | WP_060606702.1 | -
INSCR: Inositol catabolic reactions  lumped | ATP + 2-Inosose => ADP + Dihydroxyacetone phosphate + 2 H+ + Malonate semialdehyde | cytosol | - | WP_060601587.1 | -
S6PG: Salicin 6 phosphate glucohydrolase | H2O + Salicin 6-phosphate => D-Glucose 6-phosphate + 2 Hydroxymethyl phenol | cytosol | 3.2.1.86 | - | -
TARTDC: Tartrate decarboxylase | H+ + L-tartrate => CO2 + (R)-Glycerate | cytosol | 4.1.1.73 | WP_060608689.1 | -